Lactobacillus amylovorus GRL1118 (Tjmoutinho/Lactobacillus): genome-scale metabolic model of Lactobacillus amylovorus GRL1118
File 695562.4.xml in the GitHub repository Tjmoutinho/Lactobacillus.

The model has 910 reactions, 988 metabolites and 435 genes. Metabolites by compartment: cytosol 900, extracellular 88.
The model file names no subsystems; reactions are grouped by the subsystem or pathway that their identifiers have in BiGG, VMH, KEGG or MetaCyc, so a group may be only a fragment of its pathway.

Subsystems (reactions, genes):
- Reactions with no subsystem: 256, 181
- Transport: 90, 65
- Exchange and demand reactions: 89, 0
- Purine metabolism: 43, 34
- Pyrimidine metabolism: 34, 33
- Porphyrin and chlorophyll metabolism: 24, 1
- Glycolysis / Gluconeogenesis: 17, 21
- Glycine, serine and threonine metabolism: 16, 17
- Pentose phosphate pathway: 14, 13
- Galactose metabolism: 13, 11
- Amino sugar and nucleotide sugar metabolism: 13, 12
- Starch and sucrose metabolism: 12, 11
- Pantothenate and CoA biosynthesis: 11, 6
- One carbon pool by folate: 10, 7
- Glycerophospholipid metabolism: 9, 9
- Terpenoid backbone biosynthesis: 9, 8
- Alanine, aspartate and glutamate metabolism: 8, 9
- Arginine and proline metabolism: 8, 5
- Pyruvate metabolism: 8, 8
- Nicotinate and nicotinamide metabolism: 8, 11
- Peptidoglycan biosynthesis: 7, 4
- Lysine biosynthesis: 7, 4
- Cysteine and methionine metabolism: 7, 9
- Pentose and glucuronate interconversions: 7, 10
- Naphthalene degradation: 7, 2
- Ubiquinone and other terpenoid-quinone biosynthesis: 7, 1
- Propanoate metabolism: 6, 9
- Vitamin B6 metabolism: 6, 4
- Fatty acid elongation: 6, 1
- Fructose and mannose metabolism: 6, 6
- Anthocyanin biosynthesis: 6, 1
- Thiamine metabolism: 6, 5
- Streptomycin biosynthesis: 5, 7
- Tryptophan metabolism: 5, 2
- Histidine metabolism: 5, 7
- Sphingolipid metabolism: 4, 3
- Primary bile acid biosynthesis: 4, 1
- Atrazine degradation: 4, 3
- Retinol metabolism: 4, 2
- Glyoxylate and dicarboxylate metabolism: 4, 3
- Valine, leucine and isoleucine degradation: 4, 2
- Tyrosine metabolism: 4, 3
- Geraniol degradation: 3, 1
- Riboflavin metabolism: 3, 2
- Chloroalkane and chloroalkene degradation: 3, 2
- Drug metabolism - cytochrome P450: 3, 1
- Glutathione metabolism: 3, 3
- Glycerolipid metabolism: 3, 3
- Benzoate degradation: 3, 2
- D-Glutamine and D-glutamate metabolism: 3, 3
- Limonene and pinene degradation: 2, 1
- Methane metabolism: 2, 4
- Ascorbate and aldarate metabolism: 2, 2
- Taurine and hypotaurine metabolism: 2, 4
- Phenylalanine metabolism: 2, 2
- Fatty Acid Degradation: 2, 2
- Steroid biosynthesis: 2, 1
- Carbon fixation in photosynthetic organisms: 2, 2
- Ether lipid metabolism: 2, 1
- Polycyclic aromatic hydrocarbon degradation: 2, 1
- D-Alanine metabolism: 2, 2
- Carotenoid biosynthesis: 2, 2
- Glycosphingolipid biosynthesis - ganglio series: 2, 2
- Drug metabolism - other enzymes: 2, 2
- Folate biosynthesis: 2, 1
- S-adenosyl-L-methionine cycle I: 1, 1
- (aminomethyl)phosphonate degradation: 1, 1
- beta-Alanine metabolism: 1, 1
- Phosphonate and phosphinate metabolism: 1, 1
- pyruvate fermentation to opines: 1, 1
- L-proline biosynthesis II (from arginine): 1, 2
- poly(ribitol phosphate) wall teichoic acid biosynthesis I (B. subtilis): 1, 1
- fructan biosynthesis: 1, 2
- glycerol degradation I: 1, 2
- citrate lyase activation: 1, 1
- Clavulanic acid biosynthesis: 1, 1
- Synthesis and degradation of ketone bodies: 1, 1
- Lysine degradation: 1, 0
- Flavone and flavonol biosynthesis: 1, 1
- Butanoate metabolism: 1, 1
- rubber biosynthesis: 1, 1
- Nitrogen metabolism: 1, 1
- sophoraflavanone G biosynthesis: 1, 1
- glycerol degradation V: 1, 3
- heterolactic fermentation: 1, 1
- ATP biosynthesis: 1, 5
- Citrate cycle (TCA cycle): 1, 1
- Lipopolysaccharide biosynthesis: 1, 1
- superpathway of methylglyoxal degradation: 1, 1
- aerobic respiration I (cytochrome c): 1, 2
- dibenzothiophene desulfurization: 1, 1
- lactose degradation II: 1, 1
- Cyanoamino acid metabolism: 1, 1
- Metabolism of xenobiotics by cytochrome P450: 1, 1
- L-methionine salvage from L-homocysteine: 1, 2
- vicianin bioactivation: 1, 1
- L-lysine biosynthesis V: 1, 1
- C5-Branched dibasic acid metabolism: 1, 1
- sedoheptulose bisphosphate bypass: 1, 3
- pentose phosphate pathway (oxidative branch) I: 1, 1
- 2'-deoxymugineic acid phytosiderophore biosynthesis: 1, 1
- superpathway of pentose and pentitol degradation: 1, 2
- superpathway of chorismate metabolism: 1, 0
- L-isoleucine degradation I: 1, 0
- L-leucine degradation I: 1, 0
- Fatty acid biosynthesis: 1, 0
- enterobacterial common antigen biosynthesis: 1, 0
- heptadecane biosynthesis: 1, 0

Biomass reaction GramPositiveBiomass auto biomass: 41.2914 ATP + 0.00793966 NAD + 0.00793966 NADP + 0.00793966 CoA + 0.00793966 FAD + 0.00793966 Pyridoxal phosphate + 0.00793966 S-Adenosyl-L-methionine + 0.261005 L-Glutamate + 0.00793966 Heme + 0.00793966 Mn2+ + 0.409331 Glycine + 0.00793966 Zn2+ + 0.267561 L-Alanine + 0.0424026 GTP + 0.323695 L-Lysine + 0.148326 L-Aspartate + 0.00793966 GSH + 0.00793966 Sulfate + 0.193398 L-Arginine + 0.0261242 CTP + 0.261005 L-Glutamine + 0.216753 L-Serine + 0.00793966 TPP + 0.00793966 Cu2+ + 0.113498 L-Methionine + 0.0282247 UTP + 0.00793966 Ca2+ + 0.0544956 L-Tryptophan + 0.176189 L-Phenylalanine + 41.257 H+ + 0.11104 L-Tyrosine + 0.056954 L-Cysteine + 0.00793966 Tetrahydrofolate + 0.00793966 Cl- + 0.34746 L-Leucine + 0.0166555 dATP + 0.00793966 Putrescine + 0.0819482 L-Histidine + 0.161028 L-Proline + 0.148326 L-Asparagine + 0.00793966 Co2+ + 0.307716 L-Valine + 0.186842 L-Threonine + 0.00793966 Calomide + 0.00793966 10-Formyltetrahydrofolate + 0.00793966 K+ + 0.00793966 Riboflavin + 0.0102212 dGTP + 0.00793966 Mg + 0.00793966 Spermidine + 0.270429 L-Isoleucine + 0.00793966 5-Methyltetrahydrofolate + 0.0102212 dCTP + 0.0166555 TTP + 0.00793966 Siroheme + 0.00180606 Bactoprenyl diphosphate + 0.00793966 Fe2+ + 0.00793966 fe3 + 0.00180606 tcam + 0.00793966 ACP + 0.00793966 2-Demethylmenaquinone 8 + 0.00793966 Menaquinone 8 + 0.00858713 phosphatidylethanolamine dioctadecanoyl + 0.00858713 Phosphatidylglycerol dioctadecanoyl + 0.00793966 Ubiquinone-8 + 0.00180606 Peptidoglycan polymer (n subunits) + 0.00180606 glycerol teichoic acid (n=45), linked, unsubstituted + 0.00180606 glycerol teichoic acid (n=45), linked, D-ala substituted + 0.00180606 glycerol teichoic acid (n=45), linked, glucose substituted + 0.00858713 Diisoheptadecanoylphosphatidylethanolamine + 0.00858713 Dianteisoheptadecanoylphosphatidylethanolamine + 0.00858713 Diisoheptadecanoylphosphatidylglycerol + 0.00858713 Dianteisoheptadecanoylphosphatidylglycerol + 0.00180606 Stearoyllipoteichoic acid (n=24), linked, unsubstituted + 0.00180606 Isoheptadecanoyllipoteichoic acid (n=24), linked, unsubstituted + 0.00180606 Anteisoheptadecanoyllipoteichoic acid (n=24), linked, unsubstituted + 0.00180606 Stearoyllipoteichoic acid (n=24), linked, glucose substituted + 0.00180606 Isoheptadecanoyllipoteichoic acid (n=24), linked, glucose substituted + 0.00180606 Anteisoheptadecanoyllipoteichoic acid (n=24), linked, glucose substituted + 0.00180606 Stearoyllipoteichoic acid (n=24), linked, N-acetyl-D-glucosamine + 0.00180606 Isoheptadecanoyllipoteichoic acid (n=24), linked, N-acetyl-D-glucosamine + 0.00180606 Anteisoheptadecanoyllipoteichoic acid (n=24), linked, N-acetyl-D-glucosamine + 0.00180606 Stearoyllipoteichoic acid (n=24), linked, D-alanine substituted + 0.00180606 Isoheptadecanoyllipoteichoic acid (n=24), linked, D-alanine substituted + 0.00180606 Anteisoheptadecanoyllipoteichoic acid (n=24), linked, D-alanine substituted + 0.00858713 Stearoylcardiolipin (B. subtilis) + 0.00858713 Isoheptadecanoylcardiolipin (B. subtilis) + 0.00858713 Anteisoheptadecanoylcardiolipin (B. subtilis) + Protein biosynthesis + DNA replication + RNA transcription => 45.354 H2O + 41.257 ADP + 41.2491 Phosphate + 0.1849 PPi + 0.00793966 Dimethylbenzimidazole + 0.00793966 Cobinamide + Biomass + 0.00793966 apo-ACP + 0.00722423 Peptidoglycan polymer (n-1 subunits)